Glycolysis / Gluconeogenesis in Lacticaseibacillus rhamnosus
Subsystem of Lactobacillus rhamnosus strain CLS17 (Tjmoutinho/Lactobacillus), a genome-scale metabolic model of Lacticaseibacillus rhamnosus. It holds 24 reactions and 34 genes.
The model file names no subsystems; reactions are grouped by the subsystem or pathway that their identifiers have in BiGG, VMH, KEGG or MetaCyc, so a group may be only a fragment of its pathway.

1. ATP:oxaloacetate carboxy-lyase (transphosphorylating;phosphoenolpyruvate-forming) (rxn00247_c), EC 4.1.1.49
   ATP + Oxaloacetate → ADP + CO2 + Phosphoenolpyruvate  (cytosol)
   Genes: 47715__SBML_DOTYSBML_DOT__peg_._2762

2. ITP:oxaloacetate carboxy-lyase (adding ITP; phosphoenolpyruvate-forming) (rxn00519_c), EC 4.1.1.32
   Oxaloacetate + ITP ⇌ CO2 + Phosphoenolpyruvate + IDP  (cytosol)
   Genes: 47715__SBML_DOTYSBML_DOT__peg_._293

3. ATP:pyruvate 2-O-phosphotransferase (rxn00148_c), EC 2.7.1.40
   ATP + Pyruvate ⇌ ADP + Phosphoenolpyruvate + H+  (cytosol)
   Genes: 47715__SBML_DOTYSBML_DOT__peg_._2542

4. 2-phospho-D-glycerate hydro-lyase (phosphoenolpyruvate-forming) (rxn00459_c), EC 4.2.1.11
   2-Phospho-D-glycerate ⇌ H2O + Phosphoenolpyruvate  (cytosol)
   Genes: 47715__SBML_DOTYSBML_DOT__peg_._731

5. Salicin 6-phosphate glucohydrolase (rxn03482_c), EC 3.2.1.86
   H2O + Salicin-6P → beta-D-Glucose 6-phosphate + Saligenin  (cytosol)
   Genes: (47715__SBML_DOTYSBML_DOT__peg_._1621 or 47715__SBML_DOTYSBML_DOT__peg_._1622) or (47715__SBML_DOTYSBML_DOT__peg_._1621 or 47715__SBML_DOTYSBML_DOT__peg_._1622)

6. beta-D-Glucose 6-phosphate ketol-isomerase (rxn02380_c), EC 5.3.1.9
   beta-D-Glucose 6-phosphate ⇌ D-fructose-6-phosphate  (cytosol)
   Genes: 47715__SBML_DOTYSBML_DOT__peg_._2850

7. ATP:beta-D-glucose 6-phosphotransferase (rxn01169_c), EC 2.7.1.1, 2.7.1.2
   ATP + beta-D-Glucose ⇌ ADP + H+ + beta-D-Glucose 6-phosphate  (cytosol)
   Genes: 47715__SBML_DOTYSBML_DOT__peg_._324

8. alpha-D-Glucose 6-phosphate ketol-isomerase (rxn01977_c), EC 5.1.3.15, 5.3.1.9
   D-glucose-6-phosphate ⇌ beta-D-Glucose 6-phosphate  (cytosol)
   Genes: 47715__SBML_DOTYSBML_DOT__peg_._2850

9. D-Glyceraldehyde-3-phosphate:NAD+ oxidoreductase(phosphorylating) (rxn00781_c), EC 1.2.1.12, 1.2.1.59
   NAD + Phosphate + Glyceraldehyde3-phosphate ⇌ NADH + H+ + 1,3-Bisphospho-D-glycerate  (cytosol)
   Genes: 47715__SBML_DOTYSBML_DOT__peg_._734

10. ATP:3-phospho-D-glycerate 1-phosphotransferase (rxn01100_c), EC 2.7.2.3
   ATP + 3-Phosphoglycerate ⇌ ADP + 1,3-Bisphospho-D-glycerate  (cytosol)
   Genes: 47715__SBML_DOTYSBML_DOT__peg_._733

11. 3-phospho-D-glycerate 1,2-phosphomutase (rxn01216_c), EC 5.4.2.1, 5.4.2.4
   H+ + 1,3-Bisphospho-D-glycerate ⇌ DPG  (cytosol)
   Genes: 47715__SBML_DOTYSBML_DOT__peg_._753

12. GTP:oxaloacetate carboxy-lyase (adding GTP;phosphoenolpyruvate-forming) (rxn00305_c), EC 4.1.1.32
   Oxaloacetate + GTP → CO2 + GDP + Phosphoenolpyruvate  (cytosol)
   Genes: 47715__SBML_DOTYSBML_DOT__peg_._293

13. (S)-Lactate:NAD+ oxidoreductase (rxn00499_c), EC 1.1.1.27
   NAD + L-Lactate ⇌ NADH + Pyruvate + H+  (cytosol)
   Genes: (47715__SBML_DOTYSBML_DOT__peg_._153 or 47715__SBML_DOTYSBML_DOT__peg_._1962 or 47715__SBML_DOTYSBML_DOT__peg_._2688 or 47715__SBML_DOTYSBML_DOT__peg_._950) or (47715__SBML_DOTYSBML_DOT__peg_._153 or 47715__SBML_DOTYSBML_DOT__peg_._1962 or 47715__SBML_DOTYSBML_DOT__peg_._2688 or 47715__SBML_DOTYSBML_DOT__peg_._950)

14. pyruvate:thiamin diphosphate acetaldehydetransferase (decarboxylating) (rxn00011_c), EC 1.2.4.1, 2.2.1.6, 4.1.1.1
   Pyruvate + TPP + H+ → CO2 + 2-Hydroxyethyl-ThPP  (cytosol)
   Genes: 47715__SBML_DOTYSBML_DOT__peg_._2707 or (47715__SBML_DOTYSBML_DOT__peg_._946 and 47715__SBML_DOTYSBML_DOT__peg_._947)

15. 2-(alpha-Hydroxyethyl)thiamine diphosphate:lipoamide (rxn02342_c), EC 1.2.4.1
   Lipoamide + 2-Hydroxyethyl-ThPP ⇌ TPP + S-Acetyldihydrolipoamide  (cytosol)
   Genes: 47715__SBML_DOTYSBML_DOT__peg_._946 and 47715__SBML_DOTYSBML_DOT__peg_._947

16. acetyl-CoA:enzyme N6-(dihydrolipoyl)lysine S-acetyltransferase (rxn01871_c), EC 2.3.1.12
   Acetyl-CoA + Dihydrolipoamide ⇌ CoA + S-Acetyldihydrolipoamide  (cytosol)
   Genes: 47715__SBML_DOTYSBML_DOT__peg_._948

17. D-glyceraldehyde-3-phosphate aldose-ketose-isomerase (rxn00747_c), EC 5.3.1.1
   Glyceraldehyde3-phosphate ⇌ Glycerone-phosphate  (cytosol)
   Genes: 47715__SBML_DOTYSBML_DOT__peg_._1239 or 47715__SBML_DOTYSBML_DOT__peg_._732

18. D-Glucose-1-phosphate:D-glucose-1-phosphate 6-phosphotransferase (rxn00705_c), EC 2.7.1.41
   2 H+ + 2 Glucose-1-phosphate ⇌ D-Glucose + alpha-D-glucose-1,6-biphosphate  (cytosol)
   Genes: 47715__SBML_DOTYSBML_DOT__peg_._2195 or 47715__SBML_DOTYSBML_DOT__peg_._977 or 47715__SBML_DOTYSBML_DOT__peg_._984

19. D-glucose 1-epimerase (rxn01171_c), EC 5.1.3.3
   D-Glucose ⇌ beta-D-Glucose  (cytosol)
   Genes: 47715__SBML_DOTYSBML_DOT__peg_._108 or 47715__SBML_DOTYSBML_DOT__peg_._461

20. Arbutin 6-phosphate glucohydrolase (rxn03481_c), EC 3.2.1.86
   H2O + Arbutin-6P → Quinol + beta-D-Glucose 6-phosphate  (cytosol)
   Genes: (47715__SBML_DOTYSBML_DOT__peg_._1621 or 47715__SBML_DOTYSBML_DOT__peg_._1622) or (47715__SBML_DOTYSBML_DOT__peg_._1621 or 47715__SBML_DOTYSBML_DOT__peg_._1622)

21. 2-Phospho-D-glycerate 2,3-phosphomutase (rxn01106_c), EC 5.4.2.1, 5.4.2.11, 5.4.2.12
   2-Phospho-D-glycerate ⇌ 3-Phosphoglycerate  (cytosol)
   Genes: 47715__SBML_DOTYSBML_DOT__peg_._1676 or 47715__SBML_DOTYSBML_DOT__peg_._2151

22. Ethanol:NAD+ oxidoreductase (rxn00543_c), EC 1.1.1.1, 1.1.1.71
   NAD + Ethanol ⇌ NADH + H+ + Acetaldehyde  (cytosol)
   Genes: (47715__SBML_DOTYSBML_DOT__peg_._2214 or 47715__SBML_DOTYSBML_DOT__peg_._2930 or 47715__SBML_DOTYSBML_DOT__peg_._5) or (47715__SBML_DOTYSBML_DOT__peg_._2214 or 47715__SBML_DOTYSBML_DOT__peg_._2930 or 47715__SBML_DOTYSBML_DOT__peg_._5)

23. Acetaldehyde:NAD+ oxidoreductase (rxn00506_c), EC 1.2.1.3, 1.2.1.5
   H2O + NAD + Acetaldehyde → NADH + Acetate + 2 H+  (cytosol)
   Genes: 47715__SBML_DOTYSBML_DOT__peg_._2935 or 47715__SBML_DOTYSBML_DOT__peg_._2936

24. alpha-D-Glucose 1-phosphate 1,6-phosphomutase (rxn00704_c), EC 5.4.2.2, 5.4.2.5
   Glucose-1-phosphate ⇌ D-glucose-6-phosphate  (cytosol)
   Genes: 47715__SBML_DOTYSBML_DOT__peg_._720

Genes: 47715__SBML_DOTYSBML_DOT__peg_._2762, 47715__SBML_DOTYSBML_DOT__peg_._946, 47715__SBML_DOTYSBML_DOT__peg_._947, 47715__SBML_DOTYSBML_DOT__peg_._293, 47715__SBML_DOTYSBML_DOT__peg_._2542, 47715__SBML_DOTYSBML_DOT__peg_._1621, 47715__SBML_DOTYSBML_DOT__peg_._1622, 47715__SBML_DOTYSBML_DOT__peg_._734, 47715__SBML_DOTYSBML_DOT__peg_._2935, 47715__SBML_DOTYSBML_DOT__peg_._2936, 47715__SBML_DOTYSBML_DOT__peg_._2850, 47715__SBML_DOTYSBML_DOT__peg_._153, 47715__SBML_DOTYSBML_DOT__peg_._1962, 47715__SBML_DOTYSBML_DOT__peg_._2688, 47715__SBML_DOTYSBML_DOT__peg_._950, 47715__SBML_DOTYSBML_DOT__peg_._1239, 47715__SBML_DOTYSBML_DOT__peg_._732, 47715__SBML_DOTYSBML_DOT__peg_._948, 47715__SBML_DOTYSBML_DOT__peg_._324, 47715__SBML_DOTYSBML_DOT__peg_._2195, 47715__SBML_DOTYSBML_DOT__peg_._977, 47715__SBML_DOTYSBML_DOT__peg_._984, 47715__SBML_DOTYSBML_DOT__peg_._733, 47715__SBML_DOTYSBML_DOT__peg_._1676, 47715__SBML_DOTYSBML_DOT__peg_._2151, 47715__SBML_DOTYSBML_DOT__peg_._2214, 47715__SBML_DOTYSBML_DOT__peg_._2930, 47715__SBML_DOTYSBML_DOT__peg_._5, 47715__SBML_DOTYSBML_DOT__peg_._2707, 47715__SBML_DOTYSBML_DOT__peg_._731, 47715__SBML_DOTYSBML_DOT__peg_._753, 47715__SBML_DOTYSBML_DOT__peg_._720, 47715__SBML_DOTYSBML_DOT__peg_._108, 47715__SBML_DOTYSBML_DOT__peg_._461